# Carbon metabolism - Simiaoa sunii
KEGG pathway ssun01200
Organism: Simiaoa sunii (Prokaryotes > Bacteria > Clostridia > Simiaoa)
Projected from a reference pathway through KEGG orthologs, so not all of it need apply to this organism.
Class: Pathway map

Carbon metabolism is the most basic aspect of life. This map presents an overall view of central carbon metabolism, where the number of carbons is shown for each compound denoted by a circle, excluding a cofactor (CoA, CoM, THF, or THMPT) that is replaced by an asterisk. The map contains carbon utilization pathways of glycolysis (map00010), pentose phosphate pathway (map00030), and citrate cycle (map00020), and six known carbon fixation pathways (map00710 and map00720) as well as some pathways of methane metabolism (map00680). The six carbon fixation pathways are: (1) reductive pentose phosphate cycle (Calvin cycle) in plants and cyanobacteria that perform oxygenic photosynthesis, (2) reductive citrate cycle in photosynthetic green sulfur bacteria and some chemolithoautotrophs, (3) 3-hydroxypropionate bi-cycle in photosynthetic green nonsulfur bacteria, two variants of 4-hydroxybutyrate pathways in Crenarchaeota called (4) hydroxypropionate-hydroxybutyrate cycle and (5) dicarboxylate-hydroxybutyrate cycle, and (6) reductive acetyl-CoA pathway in methanogenic bacteria.

[Glycolysis (Embden-Meyerhof pathway), glucose => pyruvate (module M00001, complete in this genome)]
1) alpha-D-Glucose => alpha-D-Glucose 6-phosphate. ATP + alpha-D-Glucose <=> ADP + alpha-D-Glucose 6-phosphate (R01786, EC 2.7.1.2). Catalysed by glucokinase: H9Q77_01055.
2) alpha-D-Glucose 6-phosphate <=> D-Fructose 6-phosphate (R13199, EC 5.3.1.9). Catalysed by glucose-6-phosphate isomerase: H9Q77_15565.
3) D-Fructose 6-phosphate => D-Fructose 1,6-bisphosphate. ATP + D-Fructose 6-phosphate <=> ADP + D-Fructose 1,6-bisphosphate (R00756, EC 2.7.1.11). Catalysed by 6-phosphofructokinase 1: pfkA (H9Q77_02365); ATP-dependent phosphofructokinase / diphosphate-dependent phosphofructokinase: H9Q77_07065, H9Q77_15000.
4) D-Fructose 1,6-bisphosphate <=> Glycerone phosphate + D-Glyceraldehyde 3-phosphate (R01068, EC 4.1.2.13). Catalysed by fructose-bisphosphate aldolase, class II: fba (H9Q77_01085).
5) Glycerone phosphate <=> D-Glyceraldehyde 3-phosphate. D-Glyceraldehyde 3-phosphate <=> Glycerone phosphate (R01015, EC 5.3.1.1). Catalysed by triosephosphate isomerase (TIM): H9Q77_09660.
6) D-Glyceraldehyde 3-phosphate <=> 3-Phospho-D-glyceroyl phosphate. D-Glyceraldehyde 3-phosphate + Orthophosphate + NAD+ <=> 3-Phospho-D-glyceroyl phosphate + NADH + H+ (R01061, EC 1.2.1.12). Catalysed by glyceraldehyde 3-phosphate dehydrogenase (phosphorylating): gap (H9Q77_09670).
7) 3-Phospho-D-glyceroyl phosphate <=> 3-Phospho-D-glycerate. ATP + 3-Phospho-D-glycerate <=> ADP + 3-Phospho-D-glyceroyl phosphate (R01512, EC 2.7.2.3). Catalysed by phosphoglycerate kinase: H9Q77_09665.
8) 3-Phospho-D-glycerate <=> 2-Phospho-D-glycerate. 2-Phospho-D-glycerate <=> 3-Phospho-D-glycerate (R01518, EC 5.4.2.12). Catalysed by 2,3-bisphosphoglycerate-independent phosphoglycerate mutase: H9Q77_06745.
9) 2-Phospho-D-glycerate <=> Phosphoenolpyruvate. 2-Phospho-D-glycerate <=> Phosphoenolpyruvate + H2O (R00658, EC 4.2.1.11). Catalysed by enolase 1/2/3: eno (H9Q77_06755), eno (H9Q77_11015).
10) Phosphoenolpyruvate => Pyruvate. ATP + Pyruvate <=> ADP + Phosphoenolpyruvate (R00200, EC 2.7.1.40). Catalysed by pyruvate kinase: pyk (H9Q77_00895).

[Pentose phosphate pathway, non-oxidative phase, fructose-6P => ribose-5P (module M00007, complete in this genome)]
1) D-Fructose 6-phosphate + D-Glyceraldehyde 3-phosphate <=> D-Erythrose 4-phosphate + D-Xylulose 5-phosphate (R01067, EC 2.2.1.1). Catalysed by transketolase: H9Q77_01030, H9Q77_01035.
2) D-Erythrose 4-phosphate + D-Fructose 6-phosphate <=> Sedoheptulose 7-phosphate + D-Glyceraldehyde 3-phosphate. Sedoheptulose 7-phosphate + D-Glyceraldehyde 3-phosphate <=> D-Erythrose 4-phosphate + D-Fructose 6-phosphate (R08575, EC 2.2.1.2). Catalysed by transaldolase: fsa (H9Q77_05190).
3) Sedoheptulose 7-phosphate + D-Glyceraldehyde 3-phosphate <=> D-Ribose 5-phosphate + D-Xylulose 5-phosphate (R01641, EC 2.2.1.1). Catalysed by transketolase: H9Q77_01030, H9Q77_01035.
4) D-Xylulose 5-phosphate <=> D-Ribulose 5-phosphate. D-Ribulose 5-phosphate <=> D-Xylulose 5-phosphate (R01529, EC 5.1.3.1). Catalysed by ribulose-phosphate 3-epimerase: rpe (H9Q77_15220).
5) D-Ribulose 5-phosphate <=> D-Ribose 5-phosphate. D-Ribose 5-phosphate <=> D-Ribulose 5-phosphate (R01056, EC 5.3.1.6). Catalysed by ribose 5-phosphate isomerase B: rpiB (H9Q77_01745).

[Serine biosynthesis, glycerate-3P => serine (module M00020, complete in this genome)]
1) 3-Phospho-D-glycerate => 3-Phosphonooxypyruvate. 3-Phospho-D-glycerate + NAD+ <=> 3-Phosphonooxypyruvate + NADH + H+ (R01513, EC 1.1.1.95). Catalysed by D-3-phosphoglycerate dehydrogenase / 2-oxoglutarate reductase: H9Q77_09300.
2) 3-Phosphonooxypyruvate => O-Phospho-L-serine. O-Phospho-L-serine + 2-Oxoglutarate <=> 3-Phosphonooxypyruvate + L-Glutamate (R04173, EC 2.6.1.52). Catalysed by phosphoserine aminotransferase: H9Q77_07120, serC (H9Q77_09305).
3) O-Phospho-L-serine => L-Serine. O-Phospho-L-serine + H2O <=> L-Serine + Orthophosphate (R00582, EC 3.1.3.3). Catalysed by phosphoserine / homoserine phosphotransferase: thrH (H9Q77_02345).

[Citrate cycle, first carbon oxidation, oxaloacetate => 2-oxoglutarate (module M00010, complete in this genome)]
1) Oxaloacetate + Acetyl-CoA <=> Citrate. Citrate + CoA <=> Acetyl-CoA + H2O + Oxaloacetate (R00351, EC 2.3.3.1, 2.3.3.3). Catalysed by citrate synthase: H9Q77_05490; citrate (Re)-synthase: H9Q77_07610.
2) Citrate => Isocitrate. Citrate <=> cis-Aconitate + H2O (R01325, EC 4.2.1.3). Catalysed by aconitate hydratase: H9Q77_02020. Then: Isocitrate <=> cis-Aconitate + H2O (R01900, EC 4.2.1.3). Catalysed by aconitate hydratase: H9Q77_02020. Alternatively: Citrate <=> Isocitrate (R01324, EC 4.2.1.3). Catalysed by aconitate hydratase: H9Q77_02020.
3) Isocitrate => 2-Oxoglutarate. Isocitrate + NADP+ <=> Oxalosuccinate + NADPH + H+ (R01899, EC 1.1.1.42). Catalysed by isocitrate dehydrogenase: H9Q77_07620. Then: Oxalosuccinate <=> 2-Oxoglutarate + CO2 (R00268, EC 1.1.1.42). Catalysed by isocitrate dehydrogenase: H9Q77_07620. Alternatively: Isocitrate + NADP+ <=> 2-Oxoglutarate + CO2 + NADPH + H+ (R00267, EC 1.1.1.42). Catalysed by isocitrate dehydrogenase: H9Q77_07620.

[Cysteine biosynthesis, serine => cysteine (module M00021, complete in this genome)]
1) L-Serine => O-Acetyl-L-serine. L-Serine + Acetyl-CoA <=> O-Acetyl-L-serine + CoA (R00586, EC 2.3.1.30). Catalysed by serine O-acetyltransferase: cysE (H9Q77_04795).
2) O-Acetyl-L-serine + Hydrogen sulfide => L-Cysteine. O-Acetyl-L-serine + Hydrogen sulfide <=> L-Cysteine + Acetate (R00897, EC 2.5.1.47). Catalysed by cysteine synthase: cysK (H9Q77_03725).

[Phosphate acetyltransferase-acetate kinase pathway, acetyl-CoA => acetate (module M00579, complete in this genome)]
1) Acetyl-CoA <=> Acetyl phosphate. Acetyl-CoA + Orthophosphate <=> CoA + Acetyl phosphate (R00230, EC 2.3.1.8). Catalysed by phosphate acetyltransferase: pta (H9Q77_07055).
2) Acetyl phosphate <=> Acetate. ATP + Acetate <=> ADP + Acetyl phosphate (R00315, EC 2.7.2.1). Catalysed by acetate kinase: H9Q77_07060.

[Semi-phosphorylative Entner-Doudoroff pathway, gluconate => glycerate-3P (module M00308, partly present)]
1) D-Gluconic acid => 2-Dehydro-3-deoxy-D-gluconate. Reaction R01538. No gene is listed for this step.
2) 2-Dehydro-3-deoxy-D-gluconate => 2-Dehydro-3-deoxy-6-phospho-D-gluconate. ATP + 2-Dehydro-3-deoxy-D-gluconate <=> ADP + 2-Dehydro-3-deoxy-6-phospho-D-gluconate (R01541, EC 2.7.1.45). Catalysed by 2-dehydro-3-deoxygluconokinase: H9Q77_01865, H9Q77_05575, H9Q77_05580, H9Q77_15490.
3) 2-Dehydro-3-deoxy-6-phospho-D-gluconate <=> D-Glyceraldehyde 3-phosphate + Pyruvate (R05605, EC 4.1.2.14). Catalysed by 2-dehydro-3-deoxyphosphogluconate aldolase / (4S)-4-hydroxy-2-oxoglutarate aldolase: H9Q77_15485.
4) D-Glyceraldehyde 3-phosphate <=> 3-Phospho-D-glyceroyl phosphate. Reaction R01061 (gap), as in step 6 of module M00001.
5) 3-Phospho-D-glyceroyl phosphate <=> 3-Phospho-D-glycerate. Reaction R01512 (H9Q77_09665), as in step 7 of module M00001.

[Further reactions]
* Fumarate <=> (S)-Malate. (S)-Malate <=> Fumarate + H2O (R01082, EC 4.2.1.2). Catalysed by fumarate hydratase subunit alpha: H9Q77_00795; fumarate hydratase subunit beta: H9Q77_00800.
* Crotonoyl-CoA <=> (S)-3-Hydroxybutanoyl-CoA. (S)-3-Hydroxybutanoyl-CoA <=> Crotonoyl-CoA + H2O (R03026, EC 4.2.1.150). Catalysed by short-chain-enoyl-CoA hydratase: H9Q77_11625.
* Acetoacetyl-CoA <=> Acetyl-CoA. 2 Acetyl-CoA <=> CoA + Acetoacetyl-CoA (R00238, EC 2.3.1.9). Catalysed by acetyl-CoA C-acetyltransferase: H9Q77_11630.
* D-Erythrose 4-phosphate + Glycerone phosphate => Sedoheptulose 1,7-bisphosphate. Sedoheptulose 1,7-bisphosphate <=> Glycerone phosphate + D-Erythrose 4-phosphate (R01829, EC 4.1.2.13). Catalysed by fructose-bisphosphate aldolase, class II: fba.
* Pyruvate => Phosphoenolpyruvate. ATP + Pyruvate + Orthophosphate <=> AMP + Phosphoenolpyruvate + Diphosphate (R00206, EC 2.7.9.1). Catalysed by pyruvate, orthophosphate dikinase: H9Q77_06300.
* Glycine => L-Serine. 5,10-Methylenetetrahydrofolate + Glycine + H2O <=> Tetrahydrofolate + L-Serine (R00945, EC 2.1.2.1). Catalysed by glycine hydroxymethyltransferase: H9Q77_10440.
* D-Glucono-1,5-lactone 6-phosphate => 6-Phospho-D-gluconate. D-Glucono-1,5-lactone 6-phosphate + H2O <=> 6-Phospho-D-gluconate (R02035, EC 3.1.1.31). Catalysed by 6-phosphogluconolactonase: H9Q77_07405.
* (S)-Malate <=> Pyruvate. (S)-Malate + NAD+ <=> Pyruvate + CO2 + NADH + H+ (R00214, EC 1.1.1.38). Catalysed by malate dehydrogenase (oxaloacetate-decarboxylating): H9Q77_06145.
* Formate + Tetrahydrofolate => 10-Formyltetrahydrofolate. Tetrahydrofolate + Formate + ATP <=> ADP + Orthophosphate + 10-Formyltetrahydrofolate (R00943, EC 6.3.4.3). Catalysed by formate--tetrahydrofolate ligase: H9Q77_07835.
* 10-Formyltetrahydrofolate => 5,10-Methenyltetrahydrofolate. 5,10-Methenyltetrahydrofolate + H2O <=> 10-Formyltetrahydrofolate + H+ (R01655, EC 3.5.4.9). Catalysed by methylenetetrahydrofolate dehydrogenase (NADP+) / methenyltetrahydrofolate cyclohydrolase: folD (H9Q77_07840).
* 5,10-Methenyltetrahydrofolate => 5,10-Methylenetetrahydrofolate. 5,10-Methylenetetrahydrofolate + NADP+ <=> 5,10-Methenyltetrahydrofolate + NADPH (R01220, EC 1.5.1.5). Catalysed by methylenetetrahydrofolate dehydrogenase (NADP+) / methenyltetrahydrofolate cyclohydrolase: folD.
* 5,10-Methylenetetrahydrofolate => 5-Methyltetrahydrofolate. 5-Methyltetrahydrofolate + NAD+ <=> 5,10-Methylenetetrahydrofolate + NADH + H+ (R07168, EC 1.5.1.54). Catalysed by methylenetetrahydrofolate reductase (NADH): metF (H9Q77_01980).
* Propanoyl-CoA => Propenoyl-CoA. Electron-transferring flavoprotein + Propanoyl-CoA <=> Reduced electron-transferring flavoprotein + Propenoyl-CoA (R04432, EC 1.3.8.1). Catalysed by butyryl-CoA dehydrogenase: H9Q77_11615.
* Oxaloacetate => Phosphoenolpyruvate. ATP + Oxaloacetate <=> ADP + Phosphoenolpyruvate + CO2 (R00341, EC 4.1.1.49). Catalysed by phosphoenolpyruvate carboxykinase (ATP): pckA (H9Q77_07515).
* D-Ribose 5-phosphate <=> 5-Phospho-alpha-D-ribose 1-diphosphate. ATP + D-Ribose 5-phosphate <=> AMP + 5-Phospho-alpha-D-ribose 1-diphosphate (R01049, EC 2.7.6.1). Catalysed by ribose-phosphate pyrophosphokinase: H9Q77_07285, H9Q77_13170.
* Butanoyl-CoA => Crotonoyl-CoA. Butanoyl-CoA + FAD <=> FADH2 + Crotonoyl-CoA (R01175, EC 1.3.8.1). Catalysed by butyryl-CoA dehydrogenase: H9Q77_11615.
* (S)-3-Hydroxybutanoyl-CoA <=> Acetoacetyl-CoA. (S)-3-Hydroxybutanoyl-CoA + NADP+ <=> Acetoacetyl-CoA + NADPH + H+ (R01976, EC 1.1.1.157). Catalysed by 3-hydroxybutyryl-CoA dehydrogenase: H9Q77_11620.
* alpha-D-Glucose 6-phosphate <=> beta-D-Fructose 6-phosphate (R02740, EC 5.3.1.9). Catalysed by glucose-6-phosphate isomerase: H9Q77_15565.
* L-Serine => Ammonia + Pyruvate. L-Serine <=> Pyruvate + Ammonia (R00220, EC 4.3.1.17, 4.3.1.19). Catalysed by L-serine dehydratase: sdaAA (H9Q77_08380), sdaAB (H9Q77_08385); threonine dehydratase: H9Q77_07160.
* Ammonia => Carbamoyl phosphate. ATP + Ammonia + HCO3- <=> ADP + Carbamoyl phosphate + H2O (R00150, EC 2.7.2.2). Catalysed by carbamate kinase: H9Q77_03810.

[Modules complete in this genome]
* Serine biosynthesis, glycerate-3P => serine (M00020)
* Cysteine biosynthesis, serine => cysteine (M00021)
* Citrate cycle, first carbon oxidation, oxaloacetate => 2-oxoglutarate (M00010)
* Glycolysis, core module involving three-carbon compounds (M00002)
* PRPP biosynthesis, ribose-5P => PRPP (M00005)
* Glycolysis (Embden-Meyerhof pathway), glucose => pyruvate (M00001)
* Pentose phosphate pathway, non-oxidative phase, fructose-6P => ribose-5P (M00007)
* Phosphate acetyltransferase-acetate kinase pathway, acetyl-CoA => acetate (M00579)
